One subsystem of 525284.18 (emmamglass/PATHGENN), a genome-scale metabolic model of Gardnerella vaginalis ATCC 14019: 5 reactions and 5 genes.
The model file names no subsystems; reactions are grouped by the subsystem or pathway that their identifiers have in BiGG, VMH, KEGG or MetaCyc, so a group may be only a fragment of its pathway.
The model names genes by KEGG entries, such as aad:TC41_0457. These are probably homologs, not this organism's own genes.

1. 5-Oxopent-3-ene-1,2,5-tricarboxylate carboxy-lyase, EC 4.1.1.68
   5-Carboxy-2-oxohept-3-enedioate + H+ -> 2-Hydroxyhepta-2,4-dienedioate + CO2  (cytosol)
   Genes: aad:TC41_0457

2. rxn02885, EC 5.3.2.M1, 5.3.3.-
   2-Oxohept-3-enedioate <-> 2-Hydroxyhepta-2,4-dienedioate  (cytosol)
   Genes: aad:TC41_0457

3. 3,4-Dihydroxy-L-Phenylalanine:Oxygen 4,5-Oxidoreductase (Recyclizing), EC 1.13.11.-, 1.13.11.29
   L-Dopa + O2 -> 4-(L-Alanin-3-yl)-2-hydroxy-cis,cis-muconate 6-semialdehyde + H+  (cytosol)
   Genes: mtv:RVBD_0781

4. 3,4-Dihydroxyphenylglycolaldehyde Reductase, EC 1.1.1.1
   3,4-Dihydroxymandelaldehyde + NADH + H+ <-> 3,4-Dihydroxyphenylethyleneglycol + NAD  (cytosol)
   Genes: gvg:HMPREF0421_20841 or gvg:HMPREF0421_21285

5. 3-(4-Hydroxyphenyl)pyruvate keto-enol-isomerase, EC 5.3.2.1
   p-hydroxyphenylpyruvate -> 4-Hydroxy-enol-phenylpyruvate  (cytosol)
   Genes: nop:Nos7524_1812

Genes: aad:TC41_0457, mtv:RVBD_0781, gvg:HMPREF0421_20841, gvg:HMPREF0421_21285, nop:Nos7524_1812

Subsystem: Tyrosine metabolism